blankName (QuantitativeBiology/ai-hackathon-humangem): Glycine, serine and threonine metabolism
Organism: Homo sapiens
63 reactions and 59 genes.

1. ATP:(R)-glycerate 3-phosphotransferase, EC 2.7.1.31
   ATP + glycerate => 3-phospho-D-glycerate + ADP + H+  (cytosol)
   Genes: GLYCTK
   Evidence: PMID 16753811, 216417, 2537226, 6252205

2. 3-Phospho-D-glycerate:NAD+ 2-oxidoreductase, EC 1.1.1.95
   3-phospho-D-glycerate + NAD+ <=> 3-phosphonooxypyruvate + H+ + NADH  (cytosol)
   Genes: PHGDH or UBAC2
   Evidence: PMID 14645240

3. 3-Phosphoserine:2-oxoglutarate aminotransferase, EC 2.6.1.52
   3-phosphonooxypyruvate + glutamate <=> 3-phosphoserine + AKG  (cytosol)
   Genes: PSAT1
   Evidence: PMID 12633500, 6089514

4. O-phospho-L-serine phosphohydrolase, EC 3.1.3.3
   3-phosphoserine + H2O => Pi + serine  (cytosol)
   Genes: VPS29 or PSPH
   Evidence: PMID 4307821

5. 5,10-Methylenetetrahydrofolate:glycine hydroxymethyltransferase, EC 2.1.2.1
   serine + THF <=> 5,10-methylene-THF + glycine + H2O  (cytosol)
   Genes: SHMT1
   Evidence: PMID 10762066, 6821365, 8505317

6. S-Adenosyl-L-methionine:glycine N-methyltransferase, EC 2.1.1.20
   glycine + SAM => H+ + SAH + sarcosine  (cytosol)
   Genes: GNMT
   Evidence: PMID 9597750

7. N,N-dimethylglycine,5,6,7,8-tetrahydrofolate:electron-transferflavoprotein oxidoreductase (demethylating,5,10-methylenetetrahydrofolate-forming), EC 1.5.8.4
   formaldehyde + H+ + NADPH + sarcosine <=> dimethylglycine + H2O + NADP+  (cytosol)
   Genes: PDPR or DMGDH

8. L-Arginine:glycine amidinotransferase, EC 2.1.4.1
   arginine + glycine <=> guanidinoacetate + ornithine  (cytosol)
   Genes: GATM
   Evidence: PMID 15465786, 9148748

9. Formation of Hexanoyl-Glycine, EC 2.3.1.13
   glycine + hexanoyl-CoA => CoA + H+ + Hexanoyl-Glycine  (cytosol)
   Genes: GLYAT
   Evidence: PMID 500826, 8283379, 22133302, 8725270

10. Formation of Suberyl-Glycine, EC 2.3.1.13
   glycine + Suberyl Coenzyme A => CoA + H+ + Suberyl-Glycine  (cytosol)
   Genes: GLYAT
   Evidence: PMID 2775902, 947635

11. L-serine ammonia-lyase, EC 4.3.1.17, 4.3.1.19
   serine => H+ + NH3 + pyruvate  (cytosol)
   Genes: SDS or SDSL or SRR
   Evidence: PMID 4433562

12. L-Serine:pyruvate aminotransferase, EC 2.6.1.51
   pyruvate + serine => alanine + hydroxypyruvate  (cytosol)
   Genes: AGXT
   Evidence: PMID 10347152, 6469715

13. MAR04199, EC 3.5.1.14
   H2O + N-acetyl-L-alanine <=> acetate + alanine  (cytosol)
   Genes: ACY1
   Evidence: PMID 9518469

14. MAR04937, EC 2.3.2.2
   alanine + GSH <=> cys-gly + gamma-L-glutamyl-L-alanine  (cytosol)
   Genes: GGT5 or GGT1 or GGTLC2 or GGT7 or GGT6 or GGTLC3
   Evidence: PMID 7892271, 7892271, 7892271, 7892271, 7892271, 7892271, 7892271, 7892271, 7892271, 7892271

15. hydroxypyruvate aldose-ketose-isomerase, EC 5.3.1.22
   hydroxypyruvate => 2-hydroxy-3-oxopropanoate  (cytosol)
   Genes: HYI

16. L-serine hydro-lyase, EC 4.3.1.17, 4.3.1.19
   serine => dehydroalanine + H2O  (cytosol)
   Genes: SDS or SDSL or SRR
   Evidence: PMID 4433562

17. 2-aminoacrylate aminohydrolase, EC 4.3.1.17, 4.3.1.19
   dehydroalanine + H2O => H+ + NH3 + pyruvate  (cytosol)
   Genes: SDS or SDSL or SRR
   Evidence: PMID 15618015, 4156834

18. ATP:(R)-glycerate 3-phosphotransferase, EC 2.7.1.31
   ATP + glycerate => 3-phospho-D-glycerate + ADP + H+  (mitochondria)
   Genes: GLYCTK
   Evidence: PMID 16753811, 216417, 2537226, 6252205

19. MAR03750, EC 2.3.1.13
   CoA + H+ + isobutyrylglycine <=> glycine + isobutyryl-CoA  (mitochondria)
   Genes: GLYAT or GLYATL2 or GLYATL1
   Evidence: PMID 3707752

20. MAR03771, EC 2.3.1.13
   CoA + H+ + isovalerylglycine <=> glycine + isovaleryl-CoA  (mitochondria)
   Genes: GLYAT or GLYATL2 or GLYATL1
   Evidence: PMID 3707752

21. MAR03772, EC 2.3.1.13
   3-methylcrotonoylglycine + CoA + H+ <=> 3-methylcrotonyl-CoA + glycine  (mitochondria)
   Genes: GLYAT or GLYATL2 or GLYATL1
   Evidence: PMID 657530, 11406611

22. 3-methylbutanoyl-CoA:electron-transfer flavoprotein 2,3-oxidoreductase, EC 1.3.8.4, 1.3.8.5
   3-methylcrotonyl-CoA + FADH2 <=> FAD + isovaleryl-CoA  (mitochondria)
   Genes: IVD or ACADSB
   Evidence: PMID 3597357, 9214289

23. MAR03782, EC 2.3.1.13
   2-methylbutyryl-CoA + glycine <=> 2-methylbutyrylglycine + CoA + H+  (mitochondria)
   Genes: GLYAT or GLYATL2 or GLYATL1
   Evidence: PMID 3707752

24. Acetyl-CoA:glycine C-acetyltransferase, EC 2.3.1.29
   CoA + L-2-amino-3-oxobutanoic acid <=> acetyl-CoA + glycine  (mitochondria)
   Genes: GCAT

25. MAR03794, EC 2.3.1.1
   CoA + H+ + N-acetyl-L-alanine <=> acetyl-CoA + alanine  (mitochondria)
   Genes: NAGS
   Evidence: PMID 12594532, 12459178

26. Acetylation of Glycine
   acetyl-CoA + glycine => CoA + H+ + Acetyl-Glycine  (mitochondria)
   Evidence: PMID 24816252

27. Acetylation of Threonine
   acetyl-CoA + threonine => CoA + H+ + Acetyl-Threonine  (mitochondria)
   Evidence: PMID 24816252

28. Acetylation of Homoserine
   acetyl-CoA + homoserine => CoA + H+ + Acetylhomoserine  (mitochondria)
   Evidence: PMID 24816252

29. L-Alanine:glyoxylate aminotransferase, EC 2.6.1.44
   alanine + glyoxalate => glycine + pyruvate  (mitochondria)
   Genes: AGXT2 or AGXT

30. MAR03939, EC 2.3.1.37
   2-amino-3-oxoadipate + CoA <=> glycine + succinyl-CoA  (mitochondria)
   Genes: ALAS1 or ALAS2 or CPNE7
   Evidence: PMID 7592562

31. succinyl-CoA:glycine C-succinyltransferase (decarboxylating), EC 2.3.1.37
   glycine + H+ + succinyl-CoA => 5-aminolevulinate + CO2 + CoA  (mitochondria)
   Genes: ALAS1 or ALAS2 or CPNE7
   Evidence: PMID 7592562

32. 5,10-Methylenetetrahydrofolate:glycine hydroxymethyltransferase, EC 2.1.2.1
   5,10-methylene-THF + glycine + H2O <=> serine + THF  (mitochondria)
   Genes: SHMT2
   Evidence: PMID 10762066, 6821365, 8505317

33. MAR08434, EC 1.8.1.4, 2.1.2.10
   S-aminomethyldihydrolipoamide [mitochondria] + THF [mitochondria] => [protein]-N6-(dihydrolipoyl)lysine [cytosol] + 5,10-methylene-THF [mitochondria] + H+ [mitochondria] + NH3 [mitochondria]
   Genes: GCSH and AMT
   Evidence: PMID 24798336

34. MAR08433, EC 1.8.1.4, 2.1.2.10
   [protein]-N6-(lipoyl)lysine [cytosol] + glycine [mitochondria] + H+ [mitochondria] => CO2 [mitochondria] + S-aminomethyldihydrolipoamide [mitochondria]
   Genes: GCSH and GLDC
   Evidence: PMID 24798336

35. Formation of Propionyl-Glycine, EC 2.3.1.13
   glycine + propanoyl-CoA <=> CoA + H+ + Propionyl-Glycine  (mitochondria)
   Genes: GLYAT
   Note: https://www.springer.com/gp/book/9789400957800

36. Formation of Tiglylglycine, EC 2.3.1.13
   glycine + tiglyl-CoA <=> CoA + H+ + Tiglyl Glycine  (mitochondria)
   Genes: GLYAT
   Note: https://www.springer.com/gp/book/9789400957800

37. MAR03752, EC 1.3.8.5, 1.3.8.1, 1.3.99.12
   FADH2 + methacrylyl-CoA <=> FAD + isobutyryl-CoA  (mitochondria)
   Genes: ACADS or ACADSB
   Evidence: PMID 12855692, 6401712, 6874697, 3597357

38. MAR03784, EC 1.3.8.5, 1.3.8.1, 1.3.99.12
   2-methylbutyryl-CoA + FAD <=> FADH2 + tiglyl-CoA  (mitochondria)
   Genes: ACADS or ACADSB
   Evidence: PMID 6401712

39. sarcosine:oxygen oxidoreductase (demethylating), EC 1.5.3.1, 1.5.99.1
   FAD + H2O + sarcosine => FADH2 + formaldehyde + glycine  (peroxisome)
   Genes: SARDH or PIPOX

40. glycine:oxygen oxidoreductase (deaminating), EC 1.4.3.3
   FAD + glycine + H2O => FADH2 + glyoxalate + H+ + NH3  (peroxisome)
   Genes: DAO

41. L-Alanine:glyoxylate aminotransferase, EC 2.6.1.44
   alanine + glyoxalate => glycine + pyruvate  (peroxisome)
   Genes: AGXT

42. L-Serine:pyruvate aminotransferase, EC 2.6.1.51
   pyruvate + serine => alanine + hydroxypyruvate  (peroxisome)
   Genes: AGXT

43. aminoacetone:oxygen oxidoreductase(deaminating), EC 1.4.3.21
   aminoacetone + H2O + O2 => H+ + H2O2 + methylglyoxal + NH3  (cytosol)
   Genes: AOC3

44. (R)-Lactaldehyde:NAD+ oxidoreductase, EC 1.1.1.79, 1.1.1.81
   H+ + methylglyoxal + NADH => D-lactaldehyde + NAD+  (cytosol)
   Genes: GRHPR

45. MAR03860
   H+ + L-2-amino-3-oxobutanoic acid => aminoacetone + CO2  (mitochondria)

46. MAR04584, EC 2.7.3.2
   ATP + creatine <=> ADP + creatine-phosphate + H+  (cytosol)
   Genes: CKM or CKMT2 or CKB or CKMT1A or CKMT1B

47. MAR04696, EC 1.1.99.1
   choline + NAD+ => betaine_aldehyde + H+ + NADH  (cytosol)
   Genes: CHDH

48. p-cumic alcohol:NAD+ oxidoreductase, EC 1.2.1.8
   betaine_aldehyde + H2O + NAD+ => betaine + 2 H+ + NADH  (cytosol)
   Genes: ALDH7A1
   Evidence: PMID 10505788, 7646513

49. Trimethylaminoacetate:L-homosysteine S-methyltransferase, EC 2.1.1.5
   betaine + homocysteine => dimethylglycine + methionine  (cytosol)
   Genes: BHMT2 or BHMT

50. p-Cumic alcohol:NADP+ oxidoreductase, EC 1.2.1.8
   betaine_aldehyde + H2O + NADP+ => betaine + 2 H+ + NADPH  (cytosol)
   Genes: ALDH7A1
   Evidence: PMID 10505788, 7646513

51. Dihydrolipoamide:NAD+ oxidoreductase, EC 1.8.1.4, 2.1.2.10
   H+ + lipoamide + NADH <=> dihydrolipoamide + NAD+  (mitochondria)
   Genes: DLD
   Evidence: PMID 2643922

52. MAR08439, EC 1.5.8.4
   dimethylglycine + FAD + H2O => FADH2 + formaldehyde + sarcosine  (mitochondria)
   Genes: DMGDH

53. MAR08441, EC 1.1.99.1
   choline + FAD => betaine_aldehyde + FADH2  (mitochondria)
   Genes: CHDH

54. p-cumic alcohol:NAD+ oxidoreductase, EC 1.2.1.8
   betaine_aldehyde + H2O + NAD+ => betaine + 2 H+ + NADH  (mitochondria)
   Genes: ALDH7A1

55. ATP:L-homoserine O-phosphotransferase, EC 2.7.1.39
   ATP + homoserine => ADP + H+ + O-phospho-L-homoserine  (cytosol)

56. O-phospho-L-homoserine phosphate-lyase (adding water, EC 4.2.3.1
   H2O + O-phospho-L-homoserine => Pi + threonine  (cytosol)
   Genes: THNSL1

57. L-threonine acetaldehyde-lyase (glycine-forming)
   threonine => acetaldehyde + glycine  (cytosol)

58. L-threonine ammonia-lyase (2-oxobutanoate-forming), EC 4.3.1.19
   threonine => 2-oxobutyrate + H+ + NH3  (cytosol)
   Genes: SDS or SDSL

59. MAR08442, EC 1.2.7.2
   2-oxobutyrate + CoA + NAD+ => CO2 + NADH + propanoyl-CoA  (cytosol)

60. Tetrahydrofolate:L-glutamate gamma-ligase (ADP-forming), EC 6.3.2.17
   6 ATP + 6 glutamate + THF => 6 ADP + 6 H+ + 6 Pi + THF-hexaglutamate  (cytosol)
   Genes: FPGS
   Evidence: PMID 16859665, 2645826, 2695555, 7027025, 7142207

61. tetrahydropteroyl-poly-gamma-glutamate gamma-glutamylhydrolase, EC 3.4.19.9
   6 H2O + THF-hexaglutamate => 6 glutamate + THF  (cytosol)
   Genes: GGH
   Evidence: PMID 12909365, 16859665, 17171578

62. glycolate:NADP+ oxidoreductase, EC 1.1.1.79, 1.1.1.81
   glyoxalate + H+ + NADPH <=> glycolate + NADP+  (cytosol)
   Genes: GRHPR

63. glycolate:oxygen 2-oxidoreductase, EC 1.1.3.15
   glycolate + O2 => glyoxalate + H2O2  (cytosol)
   Genes: HAO1 or HAO2